# Biosynthesis of cofactors - Mesorhizobium mediterraneum (part 2 of 2)
KEGG pathway mmei01240
Organism: Mesorhizobium mediterraneum (Prokaryotes > Bacteria > Alphaproteobacteria > Mesorhizobium)
Derived from the reference map by orthology, which does not show that the pathway is active here.

Riboflavin biosynthesis, plants and bacteria, GTP => riboflavin/FMN/FAD (module M00125, partly present):
4) 5-Amino-6-(5'-phospho-D-ribitylamino)uracil => 5-Amino-6-(1-D-ribitylamino)uracil. Reaction R07280. No gene is listed for this step.
5) New starting compound: D-Ribulose 5-phosphate => L-3,4-Dihydroxybutan-2-one 4-phosphate. D-Ribulose 5-phosphate <=> L-3,4-Dihydroxybutan-2-one 4-phosphate + Formate (R07281, EC 4.1.99.12). Catalysed by 3,4-dihydroxy 2-butanone 4-phosphate synthase / GTP cyclohydrolase II: ribB.
6) 5-Amino-6-(1-D-ribitylamino)uracil + L-3,4-Dihydroxybutan-2-one 4-phosphate => 6,7-Dimethyl-8-(D-ribityl)lumazine. 5-Amino-6-(1-D-ribitylamino)uracil + L-3,4-Dihydroxybutan-2-one 4-phosphate <=> 6,7-Dimethyl-8-(D-ribityl)lumazine + 2 H2O + Orthophosphate (R04457, EC 2.5.1.78). Catalysed by 6,7-dimethyl-8-ribityllumazine synthase: ribH (LRP31_24080), LRP31_30020.
7) 6,7-Dimethyl-8-(D-ribityl)lumazine => Riboflavin. 2 6,7-Dimethyl-8-(D-ribityl)lumazine <=> Riboflavin + 5-Amino-6-(1-D-ribitylamino)uracil (R00066, EC 2.5.1.9). Catalysed by riboflavin synthase: LRP31_24085.
8) Riboflavin => FMN. ATP + Riboflavin <=> ADP + FMN (R00549, EC 2.7.1.26). Catalysed by riboflavin kinase / FMN adenylyltransferase: LRP31_24885.
9) FMN => FAD. ATP + FMN <=> Diphosphate + FAD (R00161, EC 2.7.7.2). Catalysed by riboflavin kinase / FMN adenylyltransferase: LRP31_24885.

Pimeloyl-ACP biosynthesis, BioC-BioH pathway, malonyl-ACP => pimeloyl-ACP (module M00572, partly present):
1) Malonyl-[acyl-carrier protein] => Malonyl-[acp] methyl ester. Reaction R09543. No gene is listed for this step.
2) Malonyl-[acp] methyl ester => 3-Ketoglutaryl-[acp] methyl ester. Malonyl-[acp] methyl ester + Malonyl-[acyl-carrier protein] <=> 3-Ketoglutaryl-[acp] methyl ester + CO2 + Acyl-carrier protein (R10115, EC 2.3.1.179, 2.3.1.41). Catalysed by 3-oxoacyl-[acyl-carrier-protein] synthase I: fabB (LRP31_00085), LRP31_27485; 3-oxoacyl-[acyl-carrier-protein] synthase II: fabF (LRP31_04785), LRP31_18400, LRP31_18405, fabF (LRP31_26070).
3) 3-Ketoglutaryl-[acp] methyl ester => 3-Hydroxyglutaryl-[acp] methyl ester. 3-Ketoglutaryl-[acp] methyl ester + NADPH + H+ <=> 3-Hydroxyglutaryl-[acp] methyl ester + NADP+ (R10116, EC 1.1.1.100). Catalysed by 3-oxoacyl-[acyl-carrier protein] reductase: LRP31_10280, LRP31_12125, LRP31_12310, LRP31_12460, LRP31_14145, LRP31_15015, LRP31_15180, LRP31_15365, LRP31_16025, LRP31_16970, LRP31_19730, LRP31_21155, LRP31_23525, fabG (LRP31_26100), LRP31_31835.
4) 3-Hydroxyglutaryl-[acp] methyl ester => Enoylglutaryl-[acp] methyl ester. 3-Hydroxyglutaryl-[acp] methyl ester <=> Enoylglutaryl-[acp] methyl ester + H2O (R10117, EC 4.2.1.59). Catalysed by 3-hydroxyacyl-[acyl-carrier-protein] dehydratase: fabZ (LRP31_20360).
5) Enoylglutaryl-[acp] methyl ester => Glutaryl-[acp] methyl ester. Enoylglutaryl-[acp] methyl ester + NADPH + H+ <=> Glutaryl-[acp] methyl ester + NADP+ (R10118, EC 1.3.1.10). Catalysed by enoyl-[acyl-carrier protein] reductase I: fabI (LRP31_00090), fabI (LRP31_29240).
6) Glutaryl-[acp] methyl ester => 3-Ketopimeloyl-[acp] methyl ester. Glutaryl-[acp] methyl ester + Malonyl-[acyl-carrier protein] <=> 3-Ketopimeloyl-[acp] methyl ester + CO2 + Acyl-carrier protein (R10119, EC 2.3.1.179, 2.3.1.41). Catalysed by 3-oxoacyl-[acyl-carrier-protein] synthase I: fabB, LRP31_27485; 3-oxoacyl-[acyl-carrier-protein] synthase II: fabF, LRP31_18400, LRP31_18405.
7) 3-Ketopimeloyl-[acp] methyl ester => 3-Hydroxypimeloyl-[acp] methyl ester. 3-Ketopimeloyl-[acp] methyl ester + NADPH + H+ <=> 3-Hydroxypimeloyl-[acp] methyl ester + NADP+ (R10120, EC 1.1.1.100). Catalysed by 3-oxoacyl-[acyl-carrier protein] reductase: LRP31_10280, LRP31_12125, LRP31_12310, LRP31_12460, LRP31_14145, LRP31_15015, LRP31_15180, LRP31_15365, LRP31_16025, LRP31_16970, LRP31_19730, LRP31_21155, LRP31_23525, fabG, LRP31_31835.
8) 3-Hydroxypimeloyl-[acp] methyl ester => Enoylpimeloyl-[acp] methyl ester. 3-Hydroxypimeloyl-[acp] methyl ester <=> Enoylpimeloyl-[acp] methyl ester + H2O (R10121, EC 4.2.1.59). Catalysed by 3-hydroxyacyl-[acyl-carrier-protein] dehydratase: fabZ.
9) Enoylpimeloyl-[acp] methyl ester => Pimeloyl-[acyl-carrier protein] methyl ester. Enoylpimeloyl-[acp] methyl ester + NADPH + H+ <=> Pimeloyl-[acyl-carrier protein] methyl ester + NADP+ (R10122, EC 1.3.1.10). Catalysed by enoyl-[acyl-carrier protein] reductase I: fabI.
10) Pimeloyl-[acyl-carrier protein] methyl ester => Pimeloyl-[acyl-carrier protein]. Reaction R09725. No gene is listed for this step.

De novo pyrimidine biosynthesis, glutamine (+ PRPP) => UMP (module M00051, partly present):
1) L-Glutamine => Carbamoyl phosphate. 2 ATP + L-Glutamine + HCO3- + H2O <=> 2 ADP + Orthophosphate + L-Glutamate + Carbamoyl phosphate (R00575, EC 6.3.5.5). Catalysed by carbamoyl-phosphate synthase large subunit: carB (LRP31_13310); carbamoyl-phosphate synthase small subunit: carA (LRP31_13390).
2) Carbamoyl phosphate => N-Carbamoyl-L-aspartate. Carbamoyl phosphate + L-Aspartate <=> Orthophosphate + N-Carbamoyl-L-aspartate (R01397, EC 2.1.3.2). Catalysed by aspartate carbamoyltransferase catalytic subunit: LRP31_20165.
3) N-Carbamoyl-L-aspartate => (S)-Dihydroorotate. (S)-Dihydroorotate + H2O <=> N-Carbamoyl-L-aspartate (R01993, EC 3.5.2.3). Catalysed by dihydroorotase: LRP31_03970, LRP31_20160, LRP31_26340.
4) (S)-Dihydroorotate => Orotate. (S)-Dihydroorotate + Quinone <=> Orotate + Hydroquinone (R01868, EC 1.3.5.2). Catalysed by dihydroorotate dehydrogenase: LRP31_32170.
5) Orotate + 5-Phospho-alpha-D-ribose 1-diphosphate => Orotidine 5'-phosphate. Orotidine 5'-phosphate + Diphosphate <=> Orotate + 5-Phospho-alpha-D-ribose 1-diphosphate (R01870, EC 2.4.2.10). Catalysed by orotate phosphoribosyltransferase: pyrE (LRP31_26445).
6) Orotidine 5'-phosphate => UMP. Orotidine 5'-phosphate <=> UMP + CO2 (R00965, EC 4.1.1.23). Catalysed by orotidine-5'-phosphate decarboxylase: pyrF (LRP31_03155).

NAD biosynthesis, tryptophan => quinolinate => NAD (module M00912, partly present):
1) L-Tryptophan => L-Formylkynurenine. L-Tryptophan + Oxygen <=> L-Formylkynurenine (R00678, EC 1.13.11.11). Catalysed by tryptophan 2,3-dioxygenase: LRP31_16090.
2) L-Formylkynurenine => L-Kynurenine. L-Formylkynurenine + H2O <=> Formate + L-Kynurenine (R01959, EC 3.5.1.9). Catalysed by arylformamidase: LRP31_14090.
3) L-Kynurenine => 3-Hydroxy-L-kynurenine. Reaction R01960. No gene is listed for this step.
4) 3-Hydroxy-L-kynurenine => 3-Hydroxyanthranilate. 3-Hydroxy-L-kynurenine + H2O <=> 3-Hydroxyanthranilate + L-Alanine (R02668, EC 3.7.1.3). Catalysed by kynureninase: LRP31_00575.
5) 3-Hydroxyanthranilate => 2-Amino-3-carboxymuconate semialdehyde. Reaction R02665. No gene is listed for this step.
6) 2-Amino-3-carboxymuconate semialdehyde => Quinolinate. Quinolinate + H2O <=> 2-Amino-3-carboxymuconate semialdehyde (R04293). Non-enzymatic.
7) Quinolinate => Nicotinate D-ribonucleotide. Reaction R03348 (nadC), as in step 3 of module M00115.
8) Nicotinate D-ribonucleotide => Deamino-NAD+. Reaction R03005 (LRP31_05720), as in step 4 of module M00115.
9) Deamino-NAD+ => NAD+. Reaction R00189 (LRP31_19690, nadE), as in step 5 of module M00115.

Ubiquinone biosynthesis, prokaryotes, chorismate (+ polyprenyl-PP) => ubiquinol (module M00117, partly present):
1) Chorismate <=> 4-Hydroxybenzoate. Reaction R01302. No gene is listed for this step.
2) 4-Hydroxybenzoate + all-trans-Polyprenyl diphosphate => 4-Hydroxy-3-polyprenylbenzoate. all-trans-Polyprenyl diphosphate + 4-Hydroxybenzoate <=> 4-Hydroxy-3-polyprenylbenzoate + Diphosphate (R05000, EC 2.5.1.39). Catalysed by 4-hydroxybenzoate polyprenyltransferase: ubiA (LRP31_29305).
3) 4-Hydroxy-3-polyprenylbenzoate => 2-Polyprenylphenol. Reaction R04985. No gene is listed for this step.
4) 2-Polyprenylphenol => 2-Polyprenyl-6-hydroxyphenol. Reaction R08768. No gene is listed for this step.
5) 2-Polyprenyl-6-hydroxyphenol => 2-Polyprenyl-6-methoxyphenol. 2-Polyprenyl-6-hydroxyphenol + S-Adenosyl-L-methionine <=> 2-Polyprenyl-6-methoxyphenol + S-Adenosyl-L-homocysteine (R08769, EC 2.1.1.222). Catalysed by 2-polyprenyl-6-hydroxyphenyl methylase / 3-demethylubiquinone-9 3-methyltransferase: ubiG (LRP31_08055).
6) 2-Polyprenyl-6-methoxyphenol => 2-Methoxy-6-all-trans-polyprenyl-1,4-benzoquinol. 2-Polyprenyl-6-methoxyphenol + Oxygen <=> 2-Methoxy-6-all-trans-polyprenyl-1,4-benzoquinol + H2O (R12658, EC 1.14.13.-). Catalysed by 2-octaprenyl-6-methoxyphenol hydroxylase: LRP31_04635, LRP31_21385.
7) 2-Methoxy-6-all-trans-polyprenyl-1,4-benzoquinol => 5-Methoxy-2-methyl-3-(all-trans-polyprenyl)benzene-1,4-diol. S-Adenosyl-L-methionine + 2-Methoxy-6-all-trans-polyprenyl-1,4-benzoquinol <=> S-Adenosyl-L-homocysteine + 5-Methoxy-2-methyl-3-(all-trans-polyprenyl)benzene-1,4-diol (R09737, EC 2.1.1.201). Catalysed by demethylmenaquinone methyltransferase / 2-methoxy-6-polyprenyl-1,4-benzoquinol methylase: ubiE (LRP31_11340).
8) 5-Methoxy-2-methyl-3-(all-trans-polyprenyl)benzene-1,4-diol => 3-Demethylubiquinol. Reaction R12067. No gene is listed for this step.
9) 3-Demethylubiquinol => Ubiquinol. S-Adenosyl-L-methionine + 3-Demethylubiquinol <=> S-Adenosyl-L-homocysteine + Ubiquinol (R12657, EC 2.1.1.64). Catalysed by 2-polyprenyl-6-hydroxyphenyl methylase / 3-demethylubiquinone-9 3-methyltransferase: ubiG.

Pyridoxal phosphate biosynthesis, erythrose-4P => pyridoxal-P (module M00124, partly present):
1) D-Erythrose 4-phosphate <=> 4-Phospho-D-erythronate. Reaction R01825. No gene is listed for this step.
2) 4-Phospho-D-erythronate <=> 2-Oxo-3-hydroxy-4-phosphobutanoate. Reaction R04210. No gene is listed for this step.
3) 2-Oxo-3-hydroxy-4-phosphobutanoate <=> O-Phospho-4-hydroxy-L-threonine. O-Phospho-4-hydroxy-L-threonine + 2-Oxoglutarate <=> 2-Oxo-3-hydroxy-4-phosphobutanoate + L-Glutamate (R05085, EC 2.6.1.52). Catalysed by phosphoserine aminotransferase: LRP31_06160.
4) O-Phospho-4-hydroxy-L-threonine => 2-Amino-3-oxo-4-phosphonooxybutyrate. O-Phospho-4-hydroxy-L-threonine + NAD+ <=> 2-Amino-3-oxo-4-phosphonooxybutyrate + NADH + H+ (R05681, EC 1.1.1.262). Catalysed by 4-hydroxythreonine-4-phosphate dehydrogenase: pdxA (LRP31_26045).
5) 2-Amino-3-oxo-4-phosphonooxybutyrate => 3-Amino-2-oxopropyl phosphate. 2-Amino-3-oxo-4-phosphonooxybutyrate <=> 3-Amino-2-oxopropyl phosphate + CO2 (R07406, EC 1.1.1.262). Catalysed by 4-hydroxythreonine-4-phosphate dehydrogenase: pdxA.
6) 3-Amino-2-oxopropyl phosphate => Pyridoxine phosphate. 3-Amino-2-oxopropyl phosphate + 1-Deoxy-D-xylulose 5-phosphate <=> Pyridoxine phosphate + Orthophosphate + 2 H2O (R05838, EC 2.6.99.2). Catalysed by pyridoxine 5-phosphate synthase: LRP31_17530.
7) Pyridoxine phosphate => Pyridoxal phosphate. Pyridoxine phosphate + Oxygen <=> Hydrogen peroxide + Pyridoxal phosphate (R00278, EC 1.4.3.5). Catalysed by pyridoxamine 5'-phosphate oxidase: pdxH (LRP31_29265).

Thiamine biosynthesis, prokaryotes, AIR (+ DXP/glycine) => TMP/TPP (module M00895, partly present):
1) Sulfur-carrier protein => Adenylyl-[sulfur-carrier protein]. Reaction R07459. No gene is listed for this step.
2) Adenylyl-[sulfur-carrier protein] => Thiocarboxy-[sulfur-carrier protein]. Reaction R07461. No gene is listed for this step.
3) New starting compound: Glycine => Iminoglycine. Glycine + Oxygen <=> Iminoglycine + Hydrogen peroxide (R07463, EC 1.4.3.19). Catalysed by glycine oxidase: thiO (LRP31_09305).
4) 1-Deoxy-D-xylulose 5-phosphate + Iminoglycine + Thiocarboxy-[sulfur-carrier protein] => 2-[(2R,5Z)-2-Carboxy-4-methylthiazol-5(2H)-ylidene]ethyl phosphate. 1-Deoxy-D-xylulose 5-phosphate + Iminoglycine + Thiocarboxy-[sulfur-carrier protein] <=> 2-[(2R,5Z)-2-Carboxy-4-methylthiazol-5(2H)-ylidene]ethyl phosphate + Sulfur-carrier protein + 2 H2O (R10247, EC 2.8.1.10). Catalysed by thiazole synthase: LRP31_09295.
5) 2-[(2R,5Z)-2-Carboxy-4-methylthiazol-5(2H)-ylidene]ethyl phosphate => 2-(2-Carboxy-4-methylthiazol-5-yl)ethyl phosphate. Reaction R09977. No gene is listed for this step.
6) New starting compound: Aminoimidazole ribotide => 4-Amino-2-methyl-5-(phosphooxymethyl)pyrimidine. Aminoimidazole ribotide + S-Adenosyl-L-methionine <=> 4-Amino-2-methyl-5-(phosphooxymethyl)pyrimidine + 5'-Deoxyadenosine + L-Methionine + Formate + CO (R03472, EC 4.1.99.17). Catalysed by phosphomethylpyrimidine synthase: thiC (LRP31_09310).
7) 4-Amino-2-methyl-5-(phosphooxymethyl)pyrimidine => 4-Amino-5-hydroxymethyl-2-methylpyrimidine diphosphate. ATP + 4-Amino-2-methyl-5-(phosphooxymethyl)pyrimidine <=> ADP + 4-Amino-5-hydroxymethyl-2-methylpyrimidine diphosphate (R04509, EC 2.7.4.7). Catalysed by hydroxymethylpyrimidine/phosphomethylpyrimidine kinase: LRP31_09285.
8) 4-Amino-5-hydroxymethyl-2-methylpyrimidine diphosphate + 2-(2-Carboxy-4-methylthiazol-5-yl)ethyl phosphate => Thiamin monophosphate. 4-Amino-5-hydroxymethyl-2-methylpyrimidine diphosphate + 2-(2-Carboxy-4-methylthiazol-5-yl)ethyl phosphate <=> Thiamin monophosphate + Diphosphate + CO2 (R10712, EC 2.5.1.3). Catalysed by thiamine-phosphate pyrophosphorylase: LRP31_06030, LRP31_09290.
9) Thiamin monophosphate => Thiamin diphosphate. Reaction R00617. No gene is listed for this step.

Pantothenate biosynthesis, valine/L-aspartate => pantothenate (module M00119, partly present):
1) L-Valine <=> 3-Methyl-2-oxobutanoic acid. L-Valine + 2-Oxoglutarate <=> 3-Methyl-2-oxobutanoic acid + L-Glutamate (R01214, EC 2.6.1.42). Catalysed by branched-chain amino acid aminotransferase: LRP31_12895, LRP31_26850.
2) 3-Methyl-2-oxobutanoic acid => 2-Dehydropantoate. 5,10-Methylenetetrahydrofolate + 3-Methyl-2-oxobutanoic acid + H2O <=> Tetrahydrofolate + 2-Dehydropantoate (R01226, EC 2.1.2.11). Catalysed by 3-methyl-2-oxobutanoate hydroxymethyltransferase: panB (LRP31_10945), LRP31_14730, LRP31_16485, panB (LRP31_22715).
3) 2-Dehydropantoate => (R)-Pantoate. (R)-Pantoate + NADP+ <=> 2-Dehydropantoate + NADPH + H+ (R02472, EC 1.1.1.169). Catalysed by 2-dehydropantoate 2-reductase: LRP31_29580.
4) New starting compound: L-Aspartate => beta-Alanine. Reaction R00489. No gene is listed for this step.
5) (R)-Pantoate + beta-Alanine => Pantothenate. ATP + (R)-Pantoate + beta-Alanine <=> AMP + Diphosphate + Pantothenate (R02473, EC 6.3.2.1). Catalysed by pantoate--beta-alanine ligase: panC (LRP31_10950), panC (LRP31_22720).

Further reactions:
- Demethylmenaquinol => Menaquinol. Demethylmenaquinol + S-Adenosyl-L-methionine <=> Menaquinol + S-Adenosyl-L-homocysteine (R09736, EC 2.1.1.163). Catalysed by demethylmenaquinone methyltransferase / 2-methoxy-6-polyprenyl-1,4-benzoquinol methylase: ubiE.
- Coproporphyrin III => Fe-coproporphyrin III. Fe-coproporphyrin III + 2 H+ <=> Coproporphyrin III + Fe2+ (R11329, EC 4.99.1.9). Catalysed by protoporphyrin/coproporphyrin ferrochelatase: hemH.
- Glycine => 5-Aminolevulinate. Succinyl-CoA + Glycine <=> 5-Aminolevulinate + CoA + CO2 (R00830, EC 2.3.1.37). Catalysed by 5-aminolevulinate synthase: hemA (LRP31_32135).
- Sirohydrochlorin => Siroheme. Siroheme + 2 H+ <=> Fe2+ + Sirohydrochlorin (R02864, EC 4.99.1.4). Catalysed by uroporphyrin-III C-methyltransferase / precorrin-2 dehydrogenase / sirohydrochlorin ferrochelatase: cysG.
- D-Glucose 1-phosphate => UDP-glucose. UTP + D-Glucose 1-phosphate <=> Diphosphate + UDP-glucose (R00289, EC 2.7.7.9). Catalysed by UTP--glucose-1-phosphate uridylyltransferase: LRP31_01125, galU (LRP31_11745).
- UDP-glucose => UDP-glucuronate. UDP-glucose + H2O + 2 NAD+ <=> UDP-glucuronate + 2 NADH + 2 H+ (R00286, EC 1.1.1.22). Catalysed by UDPglucose 6-dehydrogenase: LRP31_01175.
- L-Gulonate => L-Gulono-1,4-lactone. L-Gulono-1,4-lactone + H2O <=> L-Gulonate (R02933, EC 3.1.1.17). Catalysed by gluconolactonase: LRP31_04400.
- Thiamine => Thiamin diphosphate. ATP + Thiamine <=> AMP + Thiamin diphosphate (R00619, EC 2.7.6.2). Catalysed by thiamine pyrophosphokinase: LRP31_06205.
- [5-(Aminomethyl)furan-3-yl]methyl diphosphate + gamma-Glutamyltyramine => (4-{4-[2-(gamma-L-Glutamylamino)ethyl]phenoxymethyl}furan-2-yl)methanamine. [5-(Aminomethyl)furan-3-yl]methyl diphosphate + gamma-Glutamyltyramine <=> (4-{4-[2-(gamma-L-Glutamylamino)ethyl]phenoxymethyl}furan-2-yl)methanamine + Diphosphate (R11040, EC 2.5.1.131). Catalysed by (4-(4-[2-(gamma-L-glutamylamino)ethyl]phenoxymethyl)furan-2-yl)methanamine synthase: LRP31_13980.
- 3-Aminopropanal => beta-Alanine. 3-Aminopropanal + NAD+ + H2O <=> beta-Alanine + NADH + H+ (R00904, EC 1.2.1.3). Catalysed by aldehyde dehydrogenase (NAD+): LRP31_03035, LRP31_29620, LRP31_29870.
- 8-Amino-7-(carboxyamino)nonanoate => Dethiobiotin. 8-Amino-7-(carboxyamino)nonanoate + ATP <=> Dethiobiotin + ADP + Orthophosphate (R12934, EC 6.3.3.3). Catalysed by dethiobiotin synthetase: bioD.
- Chorismate => 4-Amino-4-deoxychorismate. Chorismate + L-Glutamine <=> 4-Amino-4-deoxychorismate + L-Glutamate (R01716, EC 2.6.1.85). Catalysed by para-aminobenzoate synthetase component I: LRP31_11835.
- 4-Amino-4-deoxychorismate => 4-Aminobenzoate. 4-Amino-4-deoxychorismate <=> 4-Aminobenzoate + Pyruvate (R05553, EC 4.1.3.38). Catalysed by 4-amino-4-deoxychorismate lyase: LRP31_11830.
- Phylloquinone => Phylloquinol. Phylloquinone + NADH + H+ <=> Phylloquinol + NAD+ (R03816, EC 1.6.5.2). Catalysed by NAD(P)H dehydrogenase (quinone): LRP31_04765, LRP31_14915, LRP31_18000; NAD(P)H dehydrogenase (quinone): LRP31_17540.
- Heme => Heme O. Heme + H2O + trans,trans-Farnesyl diphosphate <=> Heme O + Diphosphate (R07411, EC 2.5.1.141). Catalysed by heme o synthase: LRP31_19120, LRP31_29090.
- Heme O => Heme A. Heme O + H2O + 2 Acceptor <=> Heme A + 2 Reduced acceptor (R07412, EC 1.17.99.9). Catalysed by heme a synthase: LRP31_23915.
- GTP => 7,8-Dihydroneopterin 3'-triphosphate. GTP + H2O <=> 7,8-Dihydroneopterin 3'-triphosphate + Formate (R00424, EC 3.5.4.16). Catalysed by GTP cyclohydrolase IA: folE.
- 7,8-Dihydroneopterin 3'-triphosphate => 6-Pyruvoyltetrahydropterin. 7,8-Dihydroneopterin 3'-triphosphate <=> 6-Pyruvoyltetrahydropterin + Triphosphate (R04286, EC 4.2.3.12). Catalysed by 6-pyruvoyltetrahydropterin/6-carboxytetrahydropterin synthase: queD (LRP31_09800).
- 4-Methyl-5-(2-phosphooxyethyl)thiazole + 4-Amino-5-hydroxymethyl-2-methylpyrimidine diphosphate => Thiamin monophosphate. 4-Amino-5-hydroxymethyl-2-methylpyrimidine diphosphate + 4-Methyl-5-(2-phosphooxyethyl)thiazole <=> Diphosphate + Thiamin monophosphate (R03223, EC 2.5.1.3). Catalysed by thiamine-phosphate pyrophosphorylase: LRP31_06030, LRP31_09290.
- Menaquinone => Menaquinol. Menaquinone + H+ + NADH <=> Menaquinol + NAD+ (R02964, EC 1.6.5.2). Catalysed by NAD(P)H dehydrogenase (quinone): LRP31_04765, LRP31_14915, LRP31_18000; NAD(P)H dehydrogenase (quinone): LRP31_17540.
- NAD+ => NADP+. ATP + NAD+ <=> ADP + NADP+ (R00104, EC 2.7.1.23). Catalysed by NAD+ kinase: LRP31_22590.
- Dihydrofolate <=> Folate. Dihydrofolate + NAD+ <=> Folate + NADH + H+ (R02235, EC 1.5.1.3). Catalysed by dihydrofolate reductase: LRP31_17400.
- Folate => Tetrahydrofolate. Tetrahydrofolate + 2 NAD+ <=> Folate + 2 NADH + 2 H+ (R00937, EC 1.5.1.3). Catalysed by dihydrofolate reductase: LRP31_17400.
- Tetrahydrofolate <=> THF-L-glutamate. ATP + Tetrahydrofolate + L-Glutamate <=> ADP + Orthophosphate + THF-L-glutamate (R00942, EC 6.3.2.17). Catalysed by dihydrofolate synthase / folylpolyglutamate synthase: LRP31_01980.
- Folate => Tetrahydrofolate. Tetrahydrofolate + 2 NADP+ <=> Folate + 2 NADPH + 2 H+ (R00940, EC 1.5.1.3). Catalysed by dihydrofolate reductase: LRP31_17400.
- Dihydrofolate <=> Folate. Dihydrofolate + NADP+ <=> Folate + NADPH + H+ (R02236, EC 1.5.1.3). Catalysed by dihydrofolate reductase: LRP31_17400.
- UDP-glucuronate <=> UDP-D-galacturonate (R01385, EC 5.1.3.6). Catalysed by UDP-glucuronate 4-epimerase: LRP31_28935.
- 4-Amino-5-hydroxymethyl-2-methylpyrimidine => 4-Amino-2-methyl-5-(phosphooxymethyl)pyrimidine. ATP + 4-Amino-5-hydroxymethyl-2-methylpyrimidine <=> ADP + 4-Amino-2-methyl-5-(phosphooxymethyl)pyrimidine (R03471, EC 2.7.1.49). Catalysed by hydroxymethylpyrimidine/phosphomethylpyrimidine kinase: LRP31_09285.
- Enzyme N6-(dihydrolipoyl)lysine <=> Enzyme N6-(lipoyl)lysine. Enzyme N6-(dihydrolipoyl)lysine + NAD+ <=> Enzyme N6-(lipoyl)lysine + NADH + H+ (R07618, EC 1.8.1.4). Catalysed by dihydrolipoyl dehydrogenase: lpdA (LRP31_03940), lpdA (LRP31_04500), lpdA (LRP31_21955).
- Pyridoxal <=> Pyridoxal phosphate. ATP + Pyridoxal <=> ADP + Pyridoxal phosphate (R00174, EC 2.7.1.35). Catalysed by pyridoxine kinase: pdxY (LRP31_05310).
- L-Methionine => S-Adenosyl-L-methionine. Orthophosphate + Diphosphate + S-Adenosyl-L-methionine <=> ATP + L-Methionine + H2O (R00177, EC 2.5.1.6). Catalysed by S-adenosylmethionine synthetase: metK (LRP31_00155), metK (LRP31_10835).
- Nicotinamide => Nicotinate. Nicotinamide + H2O <=> Nicotinate + Ammonia (R01268, EC 3.5.1.19). Catalysed by nicotinamidase/pyrazinamidase: pncA (LRP31_02670).
- Nicotinate => Nicotinate D-ribonucleotide. Nicotinate D-ribonucleotide + Diphosphate + ADP + Orthophosphate <=> Nicotinate + 5-Phospho-alpha-D-ribose 1-diphosphate + ATP + H2O + H+ (R01724, EC 6.3.4.21). Catalysed by nicotinate phosphoribosyltransferase: pncB (LRP31_02710).
- Cob(I)alamin => Cobamide coenzyme. ATP + Cob(I)alamin <=> Triphosphate + Cobamide coenzyme (R01492, EC 2.5.1.17). Catalysed by cob(I)alamin adenosyltransferase: LRP31_07870; cob(I)alamin adenosyltransferase: cobO.
- Pyridoxine <=> Pyridoxine phosphate. ATP + Pyridoxine <=> ADP + Pyridoxine phosphate (R01909, EC 2.7.1.35). Catalysed by pyridoxine kinase: pdxY.
- 3-(4-Hydroxyphenyl)pyruvate => Homogentisate. 3-(4-Hydroxyphenyl)pyruvate + Oxygen <=> Homogentisate + CO2 (R02521, EC 1.13.11.27). Catalysed by 4-hydroxyphenylpyruvate dioxygenase: hppD (LRP31_24500).
- 5,6,7,8-Tetrahydromethanopterin => Tetrahydrosarcinapterin. ATP + 5,6,7,8-Tetrahydromethanopterin + L-Glutamate <=> ADP + Orthophosphate + Tetrahydrosarcinapterin (R09594, EC 6.3.2.33). Catalysed by tetrahydromethanopterin:alpha-L-glutamate ligase: LRP31_14000.
- L-Cysteine => [Enzyme]-S-sulfanylcysteine. [Enzyme]-cysteine + L-Cysteine <=> [Enzyme]-S-sulfanylcysteine + L-Alanine (R07460, EC 2.8.1.7). Catalysed by cysteine desulfurase: LRP31_02330, nifS (LRP31_09690), LRP31_23420.
- Reduced FMN => Dimethylbenzimidazole. Reduced FMN + Oxygen <=> Dimethylbenzimidazole + D-Erythrose 4-phosphate + H2O (R09083, EC 1.13.11.79). Catalysed by 5,6-dimethylbenzimidazole synthase: bluB (LRP31_25855).
- 7,8-Dihydromethanopterin => 5,6,7,8-Tetrahydromethanopterin. 5,6,7,8-Tetrahydromethanopterin + Acceptor <=> 7,8-Dihydromethanopterin + Reduced acceptor (R10802, EC 1.5.99.15). Catalysed by dihydromethanopterin reductase (acceptor): LRP31_13955.
- 7,8-Dihydrobiopterin => Tetrahydrobiopterin. Tetrahydrobiopterin + NADP+ <=> 7,8-Dihydrobiopterin + NADPH + H+ (R11765, EC 1.5.1.3). Catalysed by dihydrofolate reductase: LRP31_17400.
- THF-polyglutamate <=> THF-polyglutamate. ATP + THF-polyglutamate(n) + L-Glutamate <=> ADP + Orthophosphate + THF-polyglutamate(n+1) (R04241, EC 6.3.2.17). Catalysed by dihydrofolate synthase / folylpolyglutamate synthase: LRP31_01980.

Modules complete in this genome:
- Tetrahydrofolate biosynthesis, GTP => THF (M00126)
- Adenine ribonucleotide biosynthesis, IMP => ADP,ATP (M00049)
- Pyrimidine ribonucleotide biosynthesis, UMP => UDP/UTP,CDP/CTP (M00052)
- C1-unit interconversion, prokaryotes (M00140)
- NAD biosynthesis, aspartate => quinolinate => NAD (M00115)
- Glutathione biosynthesis, glutamate => glutathione (M00118)
- Coenzyme A biosynthesis, pantothenate => CoA (M00120)
- Biotin biosynthesis, pimeloyl-ACP/CoA => biotin (M00123)
- Lipoic acid biosynthesis, plants and bacteria, octanoyl-ACP => dihydrolipoyl-E2/H (M00881)
- Molybdenum cofactor biosynthesis, GTP => molybdenum cofactor (M00880)
- Cobalamin biosynthesis, aerobic, uroporphyrinogen III => precorrin 2 => cobyrinate a,c-diamide (M00925)
